One subsystem of AGORA2 Escherichia coli EC4448, a genome-scale metabolic model of Escherichia coli EC4448, version 2.01: 3 reactions and 2 genes.

1. 3-oxoadipyl-CoA thiolase, EC 2.3.1.174
   CoA + 3-Oxoadipyl-CoA -> Acetyl-CoA + Succinyl-CoA  (cytosol)

2. 1,2-dihydrodihydroxybenzoate dehydrogenase, EC 1.3.1.25
   cis-1,2-dihydroxycyclohexa-3,5-diene-1-carboxylate + NAD+ -> Catechol + CO2 + H+ + NADH  (cytosol)
   Genes: WP_000347633.1

3. benzoylformate carboxy-lyase
   Benzoylformate + H+ <-> Benzaldehyde + CO2  (cytosol)
   Genes: ECEC4448_RS13330

Subsystem: Benzoate degradation